Terpenoid backbone biosynthesis in Escherichia coli KTE125
Subsystem of AGORA2 Escherichia coli KTE125, a genome-scale metabolic model of Escherichia coli KTE125, version 2.01. It holds 20 reactions and 16 genes.

- Glyceraldehyde 3-phosphate + H+ + Pyruvate => CO2 + 1-deoxy-D-xylulose 5-phosphate in the cytosol. 1-deoxy-D-xylulose 5-phosphate synthase (EC 4.1.3.37), encoded by 1169382.3.492.peg. MetaNetX MNXR55306.
- 1-deoxy-D-xylulose 5-phosphate + H+ + NADPH <=> 2-C-methyl-D-erythritol 4-phosphate + NADP+ in the cytosol. 1-deoxy-D-xylulose reductoisomerase, reversible (EC 1.1.1.267), encoded by WIO_RS19140 or WP_000811918.1. MetaNetX MNXR1818.
- 2-C-methyl-D-erythritol 4-phosphate + CTP + H+ => 4-(cytidine 5-diphospho)-2-C-methyl-D-erythritol + Diphosphate in the cytosol. 2-C-methyl-D-erythritol 4-phosphate cytidylyltransferase (EC 2.7.7.60), encoded by WP_000246141.1 or WIO_RS08965. MetaNetX MNXR69431.
- 4-(cytidine 5-diphospho)-2-C-methyl-D-erythritol + ATP => 2-phospho-4-(cytidine 5-diphospho)-2-C-methyl-D-erythritol + ADP + H+ in the cytosol. 4-(cytidine 5-diphospho)-2-C-methyl-D-erythritol kinase (EC 2.7.1.148), encoded by WIO_RS17450. MetaNetX MNXR1102.
- 2-phospho-4-(cytidine 5-diphospho)-2-C-methyl-D-erythritol => 2-C-methyl-D-erythritol 2,4-cyclodiphosphate + CMP in the cytosol. 2-C-methyl-D-erythritol 2,4-cyclodiphosphate synthase (EC 4.6.1.12), encoded by WP_001219242.1 or WIO_RS08970. MetaNetX MNXR3474.
- 2-C-methyl-D-erythritol 2,4-cyclodiphosphate + NADH => 1-hydroxy-2-methyl-2-(E)-butenyl 4-diphosphate + H2O + NAD+ in the cytosol. 2C-methyl-D-erythritol 2,4 cyclodiphosphate dehydratase (EC 1.17.7.1), encoded by WIO_RS09955. MetaNetX MNXR55700.
- 1-hydroxy-2-methyl-2-(E)-butenyl 4-diphosphate + H+ + NADH => Dimethylallyl diphosphate + H2O + NAD+ in the cytosol. 1-hydroxy-2-methyl-2-(E)-butenyl 4-diphosphate reductase (dmpp) (EC 1.17.1.2), encoded by WP_001586646.1 or WIO_RS19845. MetaNetX MNXR68731.
- Aspulvinone E + 2 Dimethylallyl diphosphate <=> Aspulvinone H + 2 Diphosphate in the cytosol. Dimethylallyl-diphosphate:aspulvinone-E dimethylallyltransferase, encoded by WIO_RS01830.
- 1-hydroxy-2-methyl-2-(E)-butenyl 4-diphosphate + H+ + NADPH <=> Dimethylallyl diphosphate + H2O + NADP+ in the cytosol. 4-hydroxy-3-methylbut-2-enyl diphosphate reductase (NADP), reversible (EC 1.17.1.2), encoded by WIO_RS19845 or WP_001586646.1. MetaNetX MNXR71767.
- Dimethylallyl diphosphate + Leachianone G <=> Diphosphate + Sophoraflavanone G in the cytosol. dimethylallyl-diphosphate:leachianone-G 2-dimethylallyltransferase, encoded by WIO_RS01160.
- Dimethylallyl diphosphate + Naringenin <=> Flavaprenin + Diphosphate in the cytosol. dimethylallyl-diphosphate:naringenin 8-dimethylallyltransferase, encoded by WIO_RS02410.
- 1-hydroxy-2-methyl-2-(E)-butenyl 4-diphosphate + H+ + NADH => H2O + Isopentenyl diphosphate + NAD+ in the cytosol. 1-hydroxy-2-methyl-2-(E)-butenyl 4-diphosphate reductase (ipdp) (EC 1.17.1.2), encoded by WIO_RS19845 or WP_001586646.1. MetaNetX MNXR55660.
- 2-trans,6-trans,10-trans-geranylgeranyl diphosphate(3-) + Isopentenyl diphosphate => all-trans-Pentaprenyl diphosphate + Diphosphate in the cytosol. geranylgeranyltranstransferase (EC 2.5.1.81), encoded by WIO_RS06515. MetaNetX MNXR71442.
- Isopentenyl diphosphate + all-trans-Pentaprenyl diphosphate => all-trans-Hexaprenyl diphosphate + Diphosphate in the cytosol. trans-pentaprenyltranstransferase (EC 2.5.1.90), encoded by WIO_RS06515. MetaNetX MNXR74519.
- all-trans-Hexaprenyl diphosphate + Isopentenyl diphosphate => all-trans-Heptaprenyl diphosphate + Diphosphate in the cytosol. trans-hexaprenyltranstransferase (EC 2.5.1.30), encoded by WIO_RS06515. MetaNetX MNXR69238.
- all-trans-Heptaprenyl diphosphate + Isopentenyl diphosphate => all-trans-Octaprenyl diphosphate + Diphosphate in the cytosol. all-trans-Heptaprenyltransferase (EC 2.5.1.90), encoded by WIO_RS06515. MetaNetX MNXR74518.
- Farnesyl diphosphate + 4 Isopentenyl diphosphate => all-trans-Heptaprenyl diphosphate + 4 Diphosphate in the cytosol. prenyl transferase (EC 2.5.1.30), no gene assigned.
- 1-hydroxy-2-methyl-2-(E)-butenyl 4-diphosphate + H+ + NADPH => H2O + Isopentenyl diphosphate + NADP+ in the cytosol. isopentenyl-diphosphateNAD(P)+ oxidoreductase (EC 1.17.1.2), encoded by WP_001586646.1 or WIO_RS19845. MetaNetX MNXR57060.
- H2O + O2 + Prenyl-L-cysteine => L-cysteine + Hydrogen peroxide + Prenal in the cytosol. S-prenyl-L-cysteine:oxygen oxidoreductase, encoded by WP_001305659.1.
- 4-hydroxybenzoate + all-trans-Nonaprenyl diphosphate; solanesyl diphosphate <=> Nonaprenyl-4-hydroxybenzoate + Diphosphate in the cytosol. solanesyl-diphosphate:4-hydroxybenzoate nonaprenyltransferase, encoded by WIO_RS01830.